Drug metabolism - cytochrome P450 in Gardnerella vaginalis
Subsystem of 2702.168 (emmamglass/bacterialvaginosis_interactions), a genome-scale metabolic model of Gardnerella vaginalis. It holds 4 reactions and 2 genes.
The model file names no subsystems; reactions are grouped by the subsystem or pathway that their identifiers have in BiGG, VMH, KEGG or MetaCyc, so a group may be only a fragment of its pathway.
The model names genes by KEGG entries, such as gvg:HMPREF0421_20841. These are probably homologs, not this organism's own genes.

- 2-Phenyl-1,3-propanediol monocarbamate + NAD <=> 3-Carbamoyl-2-phenylpropionaldehyde + NADH + H+ in the cytosol. 2-phenyl-1,3-propanediol monocarbamate:NAD+ oxidoreductase (EC 1.1.1.1), encoded by gvg:HMPREF0421_20841.
- 4-Hydroxy-5-phenyltetrahydro-1,3-oxazin-2-one + NAD => 5-Phenyl-1,3-oxazinane-2,4-dione + NADH + H+ in the cytosol. 4-hydroxy-5-phenyltetrahydro-1,3-oxazin-2-one:NAD+ oxidoreductase (EC 1.1.1.1), encoded by gvg:HMPREF0421_20841.
- Aldophosphamide + NADH + H+ <=> Alcophosphamide + NAD in the cytosol. alcophosphamide:NAD+ oxidoreductase (EC 1.1.1.1), encoded by gvg:HMPREF0421_20841.
- GSH + Aldophosphamide <=> 4-Glutathionyl cyclophosphamide + H2O in the cytosol. 4-Glutathionyl Cyclophosphamide Hydrolase (EC 2.5.1.18), encoded by abs:AZOBR_p1130155.